# Metabolic pathways - Hymenobacter sublimis (part 4 of 7)
KEGG pathway hsb01100
Organism: Hymenobacter sublimis (Prokaryotes > Bacteria > Bacteroidota > Hymenobacter)
The steps and any description are KEGG's general ones. This genome's genes are matched to them by orthology.
Only part of this genome's gene assignments is listed here.

PreQ1 biosynthesis, GTP => 7-Aminomethyl-7-deazaguanine (module M00988, partly present):
3. 2,5-Diaminopyrimidine nucleoside triphosphate <=> 2,5-Diamino-6-(5'-triphosphoryl-3',4'-trihydroxy-2'-oxopentyl)-amino-4-oxopyrimidine. Reaction R05048 (folE), as in step 3 of module M00126.
4. 2,5-Diamino-6-(5'-triphosphoryl-3',4'-trihydroxy-2'-oxopentyl)-amino-4-oxopyrimidine <=> 7,8-Dihydroneopterin 3'-triphosphate. Reaction R04639 (folE), as in step 4 of module M00126.
5. 7,8-Dihydroneopterin 3'-triphosphate <=> 6-Carboxy-5,6,7,8-tetrahydropterin. 7,8-Dihydroneopterin 3'-triphosphate + H2O <=> 6-Carboxy-5,6,7,8-tetrahydropterin + Acetaldehyde + Triphosphate (R09959, EC 4.1.2.50). Catalysed by 6-pyruvoyltetrahydropterin/6-carboxytetrahydropterin synthase: MWH26_12315, MWH26_13555.
6. 6-Carboxy-5,6,7,8-tetrahydropterin <=> 7-Carboxy-7-carbaguanine. 6-Carboxy-5,6,7,8-tetrahydropterin <=> 7-Carboxy-7-carbaguanine + Ammonia (R10002, EC 4.3.99.3). Catalysed by 7-carboxy-7-deazaguanine synthase: MWH26_07910.
7. 7-Carboxy-7-carbaguanine <=> 7-Cyano-7-carbaguanine. Reaction R09978.
8. 7-Cyano-7-carbaguanine <=> 7-Aminomethyl-7-carbaguanine. Reaction R07605.

Pyrimidine deoxyribonucleotide biosynthesis, UDP => dTTP (module M00938, partly present):
1. UDP <=> dUDP. Reaction R02018 (MWH26_17290, MWH26_17280), as in step 7 of module M00053.
2. dUDP <=> dUTP. Reaction R02331 (MWH26_01340), as in step 8 of module M00053.
3. dUTP <=> dUMP. dUTP + H2O <=> dUMP + Diphosphate (R02100, EC 3.6.1.23). Catalysed by dUTP diphosphatase: dut (MWH26_15680).
4. dUMP <=> dTMP. dUMP + 5,10-Methylenetetrahydrofolate <=> Dihydrofolate + dTMP (R02101, EC 2.1.1.45). Catalysed by thymidylate synthase: MWH26_08860.
5. dTMP <=> dTDP. Reaction R02094.
6. dTDP <=> dTTP. ATP + dTDP <=> ADP + dTTP (R02093, EC 2.7.4.6). Catalysed by nucleoside-diphosphate kinase: MWH26_01340.

Adenine ribonucleotide degradation, AMP => Urate (module M00958, partly present):
1. AMP <=> IMP. Reaction R00181.
2. IMP <=> Inosine. IMP + H2O <=> Inosine + Orthophosphate (R01126, EC 3.1.3.5). Catalysed by 5'-nucleotidase: MWH26_13270; 5'/3'-nucleotidase: surE.
3. From the substrate of step 1: AMP <=> Adenosine. AMP + H2O <=> Adenosine + Orthophosphate (R00183, EC 3.1.3.5). Catalysed by 5'-nucleotidase: MWH26_13270; 5'/3'-nucleotidase: surE.
4. Adenosine <=> Inosine. Reaction R01560.
5. Inosine <=> Hypoxanthine. Inosine + Orthophosphate <=> Hypoxanthine + alpha-D-Ribose 1-phosphate (R01863, EC 2.4.2.1). Catalysed by purine-nucleoside phosphorylase: MWH26_03835.
6. Hypoxanthine <=> Xanthine. Hypoxanthine + NAD+ + H2O <=> Xanthine + NADH + H+ (R01768, EC 1.17.1.4). Catalysed by xanthine dehydrogenase YagR molybdenum-binding subunit: MWH26_03105, MWH26_05680, MWH26_10180, MWH26_11075; xanthine dehydrogenase YagS FAD-binding subunit: MWH26_05675, MWH26_10185, MWH26_11070; xanthine dehydrogenase small subunit: MWH26_02570; xanthine dehydrogenase large subunit: MWH26_02565; xanthine dehydrogenase YagT iron-sulfur-binding subunit: MWH26_05670, MWH26_10190, MWH26_11065.
7. Xanthine <=> Urate. Reaction R02103 (MWH26_03105, MWH26_05680, MWH26_10180, MWH26_11075, MWH26_05675, MWH26_10185, MWH26_11070, MWH26_02570, MWH26_02565, MWH26_05670, MWH26_10190, MWH26_11065), as in step 4 of module M00959.

Glucuronate degradation, glucuronate => pyruvate + glyceraldehyde-3P (module M00061, partly present):
1. D-Glucuronate <=> D-Fructuronate (R01482, EC 5.3.1.12). Catalysed by glucuronate isomerase: uxaC (MWH26_05195).
2. D-Fructuronate <=> D-Mannonate. Reaction R02454.
3. D-Mannonate <=> 2-Dehydro-3-deoxy-D-gluconate. D-Mannonate <=> 2-Dehydro-3-deoxy-D-gluconate + H2O (R05606, EC 4.2.1.8). Catalysed by mannonate dehydratase: uxuA (MWH26_09035).
4. 2-Dehydro-3-deoxy-D-gluconate <=> 2-Dehydro-3-deoxy-6-phospho-D-gluconate. ATP + 2-Dehydro-3-deoxy-D-gluconate <=> ADP + 2-Dehydro-3-deoxy-6-phospho-D-gluconate (R01541, EC 2.7.1.45). Catalysed by 2-dehydro-3-deoxygluconokinase: MWH26_05200.
5. 2-Dehydro-3-deoxy-6-phospho-D-gluconate <=> Pyruvate + D-Glyceraldehyde 3-phosphate. 2-Dehydro-3-deoxy-6-phospho-D-gluconate <=> D-Glyceraldehyde 3-phosphate + Pyruvate (R05605, EC 4.1.2.14). Catalysed by 2-dehydro-3-deoxyphosphogluconate aldolase / (4S)-4-hydroxy-2-oxoglutarate aldolase: MWH26_05205.

Tyrosine degradation, tyrosine => homogentisate (module M00044, partly present):
1. L-Tyrosine <=> 3-(4-Hydroxyphenyl)pyruvate. L-Tyrosine + 2-Oxoglutarate <=> 3-(4-Hydroxyphenyl)pyruvate + L-Glutamate (R00734, EC 2.6.1.1, 2.6.1.9). Catalysed by aspartate aminotransferase: MWH26_01775, MWH26_03625, MWH26_07495, MWH26_11535; histidinol-phosphate aminotransferase: hisC.
2. 3-(4-Hydroxyphenyl)pyruvate <=> Homogentisate. 3-(4-Hydroxyphenyl)pyruvate + Oxygen <=> Homogentisate + CO2 (R02521, EC 1.13.11.27). Catalysed by 4-hydroxyphenylpyruvate dioxygenase: hppD (MWH26_11480).
3. Homogentisate <=> 4-Maleylacetoacetate. Homogentisate + Oxygen <=> 4-Maleylacetoacetate (R02519, EC 1.13.11.5). Catalysed by homogentisate 1,2-dioxygenase: MWH26_16915.
4. 4-Maleylacetoacetate <=> 4-Fumarylacetoacetate. Reaction R03181.
5. 4-Fumarylacetoacetate <=> Acetoacetate + Fumarate. Acetoacetate + Fumarate <=> 4-Fumarylacetoacetate + H2O (R01364, EC 3.7.1.2). Catalysed by fumarylacetoacetase: fahA (MWH26_07570).

Pantothenate biosynthesis, valine/L-aspartate => pantothenate (module M00119, partly present):
1. L-Valine <=> 3-Methyl-2-oxobutanoic acid. L-Valine + 2-Oxoglutarate <=> 3-Methyl-2-oxobutanoic acid + L-Glutamate (R01214, EC 2.6.1.42). Catalysed by branched-chain amino acid aminotransferase: MWH26_13165.
2. 3-Methyl-2-oxobutanoic acid <=> 2-Dehydropantoate. 5,10-Methylenetetrahydrofolate + 3-Methyl-2-oxobutanoic acid + H2O <=> Tetrahydrofolate + 2-Dehydropantoate (R01226, EC 2.1.2.11). Catalysed by 3-methyl-2-oxobutanoate hydroxymethyltransferase: panB (MWH26_13500).
3. 2-Dehydropantoate <=> (R)-Pantoate. Reaction R02472.
4. New starting compound: L-Aspartate <=> beta-Alanine. L-Aspartate <=> beta-Alanine + CO2 (R00489, EC 4.1.1.11). Catalysed by aspartate 1-decarboxylase: MWH26_18295.
5. (R)-Pantoate + beta-Alanine <=> Pantothenate. ATP + (R)-Pantoate + beta-Alanine <=> AMP + Diphosphate + Pantothenate (R02473, EC 6.3.2.1). Catalysed by pantoate--beta-alanine ligase: panC (MWH26_18290).

Galacturonate degradation, bacteria, galacturonate => pyruvate + glyceraldehyde-3P (module M00631, partly present):
1. D-Galacturonate <=> D-Tagaturonate (R01983, EC 5.3.1.12). Catalysed by glucuronate isomerase: uxaC.
2. D-Tagaturonate <=> D-Altronate. D-Altronate + NAD+ <=> D-Tagaturonate + NADH + H+ (R02555, EC 1.1.1.58). Catalysed by tagaturonate reductase: MWH26_05185.
3. D-Altronate <=> 2-Dehydro-3-deoxy-D-gluconate. Reaction R01540.
4. 2-Dehydro-3-deoxy-D-gluconate <=> 2-Dehydro-3-deoxy-6-phospho-D-gluconate. Reaction R01541 (MWH26_05200), as in step 4 of module M00061.
5. 2-Dehydro-3-deoxy-6-phospho-D-gluconate <=> Pyruvate + D-Glyceraldehyde 3-phosphate. Reaction R05605 (MWH26_05205), as in step 5 of module M00061.

Molybdenum cofactor biosynthesis, GTP => molybdenum cofactor (module M00880, partly present):
1. GTP <=> (8S)-3',8-Cyclo-7,8-dihydroguanosine 5'-triphosphate. GTP + S-Adenosyl-L-methionine + Reduced acceptor <=> (8S)-3',8-Cyclo-7,8-dihydroguanosine 5'-triphosphate + 5'-Deoxyadenosine + L-Methionine + Acceptor (R09394, EC 4.1.99.22). Catalysed by GTP 3',8-cyclase: moaA (MWH26_17110).
2. (8S)-3',8-Cyclo-7,8-dihydroguanosine 5'-triphosphate <=> Precursor Z. (8S)-3',8-Cyclo-7,8-dihydroguanosine 5'-triphosphate + H2O <=> Precursor Z + Diphosphate (R11372, EC 4.6.1.17). Catalysed by cyclic pyranopterin monophosphate synthase: moaC (MWH26_17080).
3. Precursor Z <=> Molybdopterin. Precursor Z + 2 Thiocarboxy-[sulfur-carrier protein] <=> Molybdopterin + 2 Sulfur-carrier protein (R09395, EC 2.8.1.12). Catalysed by molybdopterin synthase catalytic subunit: MWH26_17100.
4. Molybdopterin <=> Adenylated molybdopterin. Reaction R09726.
5. Adenylated molybdopterin <=> Molybdoenzyme molybdenum cofactor. Adenylated molybdopterin + Molybdate <=> Molybdoenzyme molybdenum cofactor + AMP + H2O (R09735, EC 2.10.1.1). Catalysed by molybdopterin molybdotransferase: MWH26_17075.

UDP-MurNAc biosynthesis, Fru-6P => UDP-MurNAc (module M00995, partly present):
1. D-Fructose 6-phosphate <=> D-Glucosamine 6-phosphate. L-Glutamine + D-Fructose 6-phosphate <=> L-Glutamate + D-Glucosamine 6-phosphate (R00768, EC 2.6.1.16). Catalysed by glutamine---fructose-6-phosphate transaminase (isomerizing): glmS (MWH26_18275).
2. D-Glucosamine 6-phosphate <=> alpha-D-Glucosamine 1-phosphate. Reaction R02060.
3. alpha-D-Glucosamine 1-phosphate <=> N-Acetyl-alpha-D-glucosamine 1-phosphate. Reaction R05332.
4. N-Acetyl-alpha-D-glucosamine 1-phosphate <=> UDP-N-acetyl-alpha-D-glucosamine. Reaction R00416.
5. UDP-N-acetyl-alpha-D-glucosamine <=> UDP-N-acetyl-3-(1-carboxyvinyl)-D-glucosamine. Phosphoenolpyruvate + UDP-N-acetyl-alpha-D-glucosamine <=> UDP-N-acetyl-3-(1-carboxyvinyl)-D-glucosamine + Orthophosphate (R00660, EC 2.5.1.7). Catalysed by UDP-N-acetylglucosamine 1-carboxyvinyltransferase: murA (MWH26_06780).
6. UDP-N-acetyl-3-(1-carboxyvinyl)-D-glucosamine <=> UDP-N-acetylmuramate. UDP-N-acetylmuramate + NAD+ <=> UDP-N-acetyl-3-(1-carboxyvinyl)-D-glucosamine + NADH + H+ (R03191, EC 1.3.1.98). Catalysed by UDP-N-acetylmuramate dehydrogenase: murB (MWH26_09905). Alternatively: UDP-N-acetylmuramate + NADP+ <=> UDP-N-acetyl-3-(1-carboxyvinyl)-D-glucosamine + NADPH + H+ (R03192, EC 1.3.1.98). Catalysed by UDP-N-acetylmuramate dehydrogenase: murB.

UDP-ManNAc3NAcA biosynthesis, UDP-GlcNAc => UDP-ManNAc3NAcA (module M01035, partly present):
1. UDP-N-acetyl-alpha-D-glucosamine <=> UDP-N-acetyl-2-amino-2-deoxy-D-glucuronate. Reaction R00421 (MWH26_18650), as in step 1 of module M01036.
2. UDP-N-acetyl-2-amino-2-deoxy-D-glucuronate <=> UDP-2-acetamido-2-deoxy-alpha-D-ribo-hex-3-uluronate. UDP-N-acetyl-2-amino-2-deoxy-D-glucuronate + NAD+ <=> UDP-2-acetamido-2-deoxy-alpha-D-ribo-hex-3-uluronate + NADH + H+ (R10140, EC 1.1.1.335). Catalysed by UDP-N-acetyl-2-amino-2-deoxyglucuronate dehydrogenase: MWH26_06175.
3. UDP-2-acetamido-2-deoxy-alpha-D-ribo-hex-3-uluronate <=> UDP-2-acetamido-3-amino-2,3-dideoxy-alpha-D-glucuronate. UDP-2-acetamido-2-deoxy-alpha-D-ribo-hex-3-uluronate + L-Glutamate <=> UDP-2-acetamido-3-amino-2,3-dideoxy-alpha-D-glucuronate + 2-Oxoglutarate (R10141, EC 2.6.1.98). Catalysed by UDP-2-acetamido-2-deoxy-ribo-hexuluronate aminotransferase: MWH26_06165.
4. UDP-2-acetamido-3-amino-2,3-dideoxy-alpha-D-glucuronate <=> UDP-2,3-diacetamido-2,3-dideoxy-alpha-D-glucuronate. Acetyl-CoA + UDP-2-acetamido-3-amino-2,3-dideoxy-alpha-D-glucuronate <=> CoA + UDP-2,3-diacetamido-2,3-dideoxy-alpha-D-glucuronate (R10100, EC 2.3.1.201). Catalysed by UDP-2-acetamido-3-amino-2,3-dideoxy-glucuronate N-acetyltransferase: MWH26_18645.
5. UDP-2,3-diacetamido-2,3-dideoxy-alpha-D-glucuronate <=> UDP-2,3-diacetamido-2,3-dideoxy-alpha-D-mannuronate. Reaction R09600.

Phenylalanine biosynthesis, chorismate => phenylpyruvate => phenylalanine (module M00024, partly present):
1. Chorismate <=> Prephenate (R01715, EC 5.4.99.5). Catalysed by chorismate mutase: MWH26_17690.
2. Prephenate <=> Phenylpyruvate. Prephenate <=> Phenylpyruvate + H2O + CO2 (R01373, EC 4.2.1.51). Catalysed by prephenate dehydratase: MWH26_17675.
3. Phenylpyruvate <=> L-Phenylalanine. L-Phenylalanine + 2-Oxoglutarate <=> Phenylpyruvate + L-Glutamate (R00694, EC 2.6.1.1, 2.6.1.9). Catalysed by aspartate aminotransferase: MWH26_01775, MWH26_03625, MWH26_07495, MWH26_11535; histidinol-phosphate aminotransferase: hisC.

Coenzyme M biosynthesis (module M00358, partly present):
1. Phosphoenolpyruvate <=> (2R)-O-Phospho-3-sulfolactate. (2R)-O-Phospho-3-sulfolactate <=> Sulfite + Phosphoenolpyruvate (R07476, EC 4.4.1.19). Catalysed by phosphosulfolactate synthase: MWH26_15415.
2. (2R)-O-Phospho-3-sulfolactate <=> (2R)-3-Sulfolactate. (2R)-O-Phospho-3-sulfolactate + H2O <=> (2R)-3-Sulfolactate + Orthophosphate (R05789, EC 3.1.3.71). Catalysed by 2-phosphosulfolactate phosphatase: MWH26_13100.
3. (2R)-3-Sulfolactate <=> 3-Sulfopyruvate. (2R)-3-Sulfolactate + NAD+ <=> 3-Sulfopyruvate + NADH + H+ (R07136, EC 1.1.1.337, 1.1.1.37). Catalysed by malate dehydrogenase: mdh; L-2-hydroxycarboxylate dehydrogenase (NAD+): MWH26_14695.
4. 3-Sulfopyruvate <=> Sulfoacetaldehyde. Reaction R05774.
5. Sulfoacetaldehyde <=> Coenzyme M. Reaction R09153.

C10-C20 isoprenoid biosynthesis, bacteria (module M00364, partly present):
1. Dimethylallyl diphosphate + Isopentenyl diphosphate <=> Geranyl diphosphate. Dimethylallyl diphosphate + Isopentenyl diphosphate <=> Diphosphate + Geranyl diphosphate (R01658, EC 2.5.1.1). Catalysed by geranylgeranyl diphosphate synthase, type II: MWH26_18110.
2. Geranyl diphosphate + Isopentenyl diphosphate <=> trans,trans-Farnesyl diphosphate. Geranyl diphosphate + Isopentenyl diphosphate <=> Diphosphate + trans,trans-Farnesyl diphosphate (R02003, EC 2.5.1.10). Catalysed by geranylgeranyl diphosphate synthase, type II: MWH26_18110.
3. trans,trans-Farnesyl diphosphate + Isopentenyl diphosphate <=> Geranylgeranyl diphosphate. trans,trans-Farnesyl diphosphate + Isopentenyl diphosphate <=> Diphosphate + Geranylgeranyl diphosphate (R02061, EC 2.5.1.29). Catalysed by geranylgeranyl diphosphate synthase, type II: MWH26_18110.

C1-unit interconversion, prokaryotes (module M00140, partly present):
1. Tetrahydrofolate <=> 5,10-Methylenetetrahydrofolate. 5,10-Methylenetetrahydrofolate + Glycine + H2O <=> Tetrahydrofolate + L-Serine (R00945, EC 2.1.2.1). Catalysed by glycine hydroxymethyltransferase: MWH26_17840.
2. 5,10-Methylenetetrahydrofolate <=> 5,10-Methenyltetrahydrofolate. 5,10-Methylenetetrahydrofolate + NADP+ <=> 5,10-Methenyltetrahydrofolate + NADPH (R01220, EC 1.5.1.5). Catalysed by methylenetetrahydrofolate dehydrogenase (NADP+) / methenyltetrahydrofolate cyclohydrolase: MWH26_07905.
3. 5,10-Methenyltetrahydrofolate <=> 10-Formyltetrahydrofolate. 5,10-Methenyltetrahydrofolate + H2O <=> 10-Formyltetrahydrofolate + H+ (R01655, EC 3.5.4.9). Catalysed by methylenetetrahydrofolate dehydrogenase (NADP+) / methenyltetrahydrofolate cyclohydrolase: MWH26_07905.
4. 10-Formyltetrahydrofolate <=> Tetrahydrofolate. Reaction R00943.

Propanoyl-CoA metabolism, propanoyl-CoA => succinyl-CoA (module M00741, partly present):
1. Propanoyl-CoA <=> (S)-Methylmalonyl-CoA. ATP + Propanoyl-CoA + HCO3- <=> ADP + Orthophosphate + (S)-Methylmalonyl-CoA (R01859, EC 6.4.1.3). Catalysed by propionyl-CoA carboxylase beta subunit: MWH26_03205.
2. (S)-Methylmalonyl-CoA <=> (R)-Methylmalonyl-CoA. (R)-Methylmalonyl-CoA <=> (S)-Methylmalonyl-CoA (R02765, EC 5.1.99.1). Catalysed by methylmalonyl-CoA/ethylmalonyl-CoA epimerase: mce (MWH26_11360).
3. (R)-Methylmalonyl-CoA <=> Succinyl-CoA (R00833, EC 5.4.99.2). Catalysed by methylmalonyl-CoA mutase: MWH26_13280, scpA (MWH26_13285).

Assimilatory sulfate reduction, sulfate => H2S (module M00176, partly present):
1. Sulfate <=> Adenylyl sulfate. ATP + Sulfate <=> Diphosphate + Adenylyl sulfate (R00529, EC 2.7.7.4). Catalysed by sulfate adenylyltransferase subunit 1: MWH26_06235; sulfate adenylyltransferase subunit 2: cysD (MWH26_06240).
2. Adenylyl sulfate <=> 3'-Phosphoadenylyl sulfate. Reaction R00509.
3. 3'-Phosphoadenylyl sulfate <=> Sulfite. Thioredoxin + 3'-Phosphoadenylyl sulfate <=> Thioredoxin disulfide + Sulfite + Adenosine 3',5'-bisphosphate (R02021, EC 1.8.4.8). Catalysed by phosphoadenosine phosphosulfate reductase: MWH26_06245.
4. Sulfite <=> Hydrogen sulfide. Hydrogen sulfide + 3 NADP+ + 3 H2O <=> Sulfite + 3 NADPH + 3 H+ (R00858, EC 1.8.1.2). Catalysed by sulfite reductase (NADPH) flavoprotein alpha-component: MWH26_06225; sulfite reductase (NADPH) hemoprotein beta-component: MWH26_06210.

Isoleucine biosynthesis, pyruvate => 2-oxobutanoate (module M00535, partly present):
1. Pyruvate <=> (R)-2-Methylmalate. Reaction R07399.
2. (R)-2-Methylmalate <=> 2-Methylmaleate. (R)-2-Methylmalate <=> 2-Methylmaleate + H2O (R03896, EC 4.2.1.35). Catalysed by 3-isopropylmalate/(R)-2-methylmalate dehydratase large subunit: leuC; 3-isopropylmalate/(R)-2-methylmalate dehydratase small subunit: leuD.
3. 2-Methylmaleate <=> D-erythro-3-Methylmalate. 2-Methylmaleate + H2O <=> D-erythro-3-Methylmalate (R03898, EC 4.2.1.35). Catalysed by 3-isopropylmalate/(R)-2-methylmalate dehydratase large subunit: leuC; 3-isopropylmalate/(R)-2-methylmalate dehydratase small subunit: leuD.
4. D-erythro-3-Methylmalate <=> 2-Oxobutanoate. 2-Oxobutanoate + CO2 + NADH + H+ <=> D-erythro-3-Methylmalate + NAD+ (R00994, EC 1.1.1.85). Catalysed by 3-isopropylmalate dehydrogenase: leuB.

Serine biosynthesis, glycerate-3P => serine (module M00020, partly present):
1. 3-Phospho-D-glycerate <=> 3-Phosphonooxypyruvate. 3-Phospho-D-glycerate + NAD+ <=> 3-Phosphonooxypyruvate + NADH + H+ (R01513, EC 1.1.1.95). Catalysed by D-3-phosphoglycerate dehydrogenase / 2-oxoglutarate reductase: MWH26_06870, serA (MWH26_12645).
2. 3-Phosphonooxypyruvate <=> O-Phospho-L-serine. O-Phospho-L-serine + 2-Oxoglutarate <=> 3-Phosphonooxypyruvate + L-Glutamate (R04173, EC 2.6.1.52). Catalysed by phosphoserine aminotransferase: MWH26_07290.
3. O-Phospho-L-serine <=> L-Serine. Reaction R00582.

Methionine degradation (module M00035, partly present):
1. L-Methionine <=> S-Adenosyl-L-methionine. Orthophosphate + Diphosphate + S-Adenosyl-L-methionine <=> ATP + L-Methionine + H2O (R00177, EC 2.5.1.6). Catalysed by S-adenosylmethionine synthetase: metK (MWH26_15465).
2. S-Adenosyl-L-methionine <=> S-Adenosyl-L-homocysteine. Reaction R04858.
3. S-Adenosyl-L-homocysteine <=> L-Homocysteine. S-Adenosyl-L-homocysteine + H2O <=> Adenosine + L-Homocysteine (R00192, EC 3.13.2.1). Catalysed by adenosylhomocysteinase: ahcY (MWH26_15085).
4. L-Serine + L-Homocysteine <=> L-Cystathionine. Reaction R01290.

Polyamine biosynthesis, arginine => agmatine => putrescine => spermidine (module M00133, partly present):
1. L-Arginine <=> Agmatine. L-Arginine <=> Agmatine + CO2 (R00566, EC 4.1.1.19). Catalysed by arginine decarboxylase: MWH26_12180.
2. Agmatine <=> Putrescine. Agmatine + H2O <=> Putrescine + Urea (R01157, EC 3.5.3.11). Catalysed by agmatinase: MWH26_06765.
3. New starting compound: S-Adenosyl-L-methionine <=> S-Adenosylmethioninamine. Reaction R00178.
4. S-Adenosylmethioninamine + Putrescine <=> Spermidine. Reaction R01920.

GDP-DDmanHep biosynthesis, sedoheptulose-7P => GDP-DDmanHep (module M01028, partly present):
1. Sedoheptulose 7-phosphate <=> D-glycero-alpha-D-manno-Heptose 7-phosphate (R09769, EC 5.3.1.28). Catalysed by D-sedoheptulose 7-phosphate isomerase: lpcA.
2. D-glycero-alpha-D-manno-Heptose 7-phosphate <=> D-glycero-alpha-D-manno-Heptose 1,7-bisphosphate. Reaction R09770.
3. D-glycero-alpha-D-manno-Heptose 1,7-bisphosphate <=> D-glycero-alpha-D-manno-Heptose 1-phosphate. D-glycero-alpha-D-manno-Heptose 1,7-bisphosphate + H2O <=> D-glycero-alpha-D-manno-Heptose 1-phosphate + Orthophosphate (R09771, EC 3.1.3.83). Catalysed by D-glycero-D-manno-heptose 1,7-bisphosphate phosphatase: MWH26_12195.
4. D-glycero-alpha-D-manno-Heptose 1-phosphate <=> GDP-D-glycero-alpha-D-manno-heptose. Reaction R09772.

Lutein biosynthesis, plants, lycopene => lutein (module M01040, partly present):
1. Lycopene <=> delta-Carotene. Reaction R06963.
2. delta-Carotene <=> alpha-Carotene (R06962, EC 5.5.1.19). Catalysed by lycopene beta-cyclase: MWH26_18955.
3. alpha-Carotene <=> Zeinoxanthin. alpha-Carotene + 2 Reduced ferredoxin + H+ + Oxygen <=> Zeinoxanthin + 2 Oxidized ferredoxin + H2O (R07530, EC 1.14.15.24). Catalysed by beta-carotene 3-hydroxylase: MWH26_04085.
4. Zeinoxanthin <=> Lutein. Reaction R07531.

Further reactions:
- (S)-3-Hydroxyhexadecanoyl-CoA <=> 3-Oxopalmitoyl-CoA. (S)-3-Hydroxyhexadecanoyl-CoA + NAD+ <=> 3-Oxopalmitoyl-CoA + NADH + H+ (R04737, EC 1.1.1.35). Catalysed by 3-hydroxyacyl-CoA dehydrogenase: MWH26_00725.
- 3-Oxopalmitoyl-CoA <=> Tetradecanoyl-CoA + Acetyl-CoA. Tetradecanoyl-CoA + Acetyl-CoA <=> CoA + 3-Oxopalmitoyl-CoA (R03991, EC 2.3.1.16). Catalysed by acetyl-CoA acyltransferase: MWH26_00735.
- (S)-3-Hydroxytetradecanoyl-CoA <=> 3-Oxotetradecanoyl-CoA. (S)-3-Hydroxytetradecanoyl-CoA + NAD+ <=> 3-Oxotetradecanoyl-CoA + NADH (R04739, EC 1.1.1.35). Catalysed by 3-hydroxyacyl-CoA dehydrogenase: MWH26_00725.
- 3-Oxotetradecanoyl-CoA <=> Lauroyl-CoA + Acetyl-CoA. Lauroyl-CoA + Acetyl-CoA <=> CoA + 3-Oxotetradecanoyl-CoA (R03858, EC 2.3.1.16). Catalysed by acetyl-CoA acyltransferase: MWH26_00735.
- (S)-3-Hydroxydodecanoyl-CoA <=> 3-Oxododecanoyl-CoA. (S)-3-Hydroxydodecanoyl-CoA + NAD+ <=> 3-Oxododecanoyl-CoA + NADH + H+ (R04741, EC 1.1.1.35). Catalysed by 3-hydroxyacyl-CoA dehydrogenase: MWH26_00725.
- 3-Oxododecanoyl-CoA <=> Decanoyl-CoA + Acetyl-CoA. Decanoyl-CoA + Acetyl-CoA <=> CoA + 3-Oxododecanoyl-CoA (R04742, EC 2.3.1.16). Catalysed by acetyl-CoA acyltransferase: MWH26_00735.
- (S)-Hydroxydecanoyl-CoA <=> 3-Oxodecanoyl-CoA. (S)-Hydroxydecanoyl-CoA + NAD+ <=> 3-Oxodecanoyl-CoA + NADH + H+ (R04743, EC 1.1.1.35). Catalysed by 3-hydroxyacyl-CoA dehydrogenase: MWH26_00725.
- 3-Oxodecanoyl-CoA <=> Octanoyl-CoA + Acetyl-CoA. Octanoyl-CoA + Acetyl-CoA <=> CoA + 3-Oxodecanoyl-CoA (R03778, EC 2.3.1.16). Catalysed by acetyl-CoA acyltransferase: MWH26_00735.
- (S)-3-Hydroxyoctanoyl-CoA <=> 3-Oxooctanoyl-CoA. (S)-3-Hydroxyoctanoyl-CoA + NAD+ <=> 3-Oxooctanoyl-CoA + NADH + H+ (R04745, EC 1.1.1.35). Catalysed by 3-hydroxyacyl-CoA dehydrogenase: MWH26_00725.
- 3-Oxooctanoyl-CoA <=> Hexanoyl-CoA + Acetyl-CoA. Hexanoyl-CoA + Acetyl-CoA <=> CoA + 3-Oxooctanoyl-CoA (R04747, EC 2.3.1.16). Catalysed by acetyl-CoA acyltransferase: MWH26_00735.
- Hexanoyl-CoA <=> trans-Hex-2-enoyl-CoA. Hexanoyl-CoA + FAD <=> trans-Hex-2-enoyl-CoA + FADH2 (R04751, EC 1.3.8.1). Catalysed by butyryl-CoA dehydrogenase: MWH26_15445.
- (S)-Hydroxyhexanoyl-CoA <=> 3-Oxohexanoyl-CoA. (S)-Hydroxyhexanoyl-CoA + NAD+ <=> 3-Oxohexanoyl-CoA + NADH + H+ (R04748, EC 1.1.1.35). Catalysed by 3-hydroxyacyl-CoA dehydrogenase: MWH26_00725.
- 3-Oxohexanoyl-CoA <=> Butanoyl-CoA + Acetyl-CoA. Acetyl-CoA + Butanoyl-CoA <=> CoA + 3-Oxohexanoyl-CoA (R01177, EC 2.3.1.16, 2.3.1.9). Catalysed by acetyl-CoA C-acetyltransferase: MWH26_06665; acetyl-CoA acyltransferase: MWH26_00735.
- Butanoyl-CoA <=> Crotonoyl-CoA. Butanoyl-CoA + FAD <=> FADH2 + Crotonoyl-CoA (R01175, EC 1.3.8.1). Catalysed by butyryl-CoA dehydrogenase: MWH26_15445.
- Crotonoyl-CoA <=> (S)-3-Hydroxybutanoyl-CoA. (S)-3-Hydroxybutanoyl-CoA <=> Crotonoyl-CoA + H2O (R03026, EC 4.2.1.150). Catalysed by short-chain-enoyl-CoA hydratase: MWH26_15670.
- (S)-3-Hydroxybutanoyl-CoA <=> Acetoacetyl-CoA. (S)-3-Hydroxybutanoyl-CoA + NAD+ <=> Acetoacetyl-CoA + NADH + H+ (R01975, EC 1.1.1.35). Catalysed by 3-hydroxyacyl-CoA dehydrogenase: MWH26_00725.
- Acetoacetyl-CoA <=> Acetyl-CoA. 2 Acetyl-CoA <=> CoA + Acetoacetyl-CoA (R00238, EC 2.3.1.16, 2.3.1.9). Catalysed by acetyl-CoA C-acetyltransferase: MWH26_06665; acetyl-CoA acyltransferase: MWH26_00735.
- 3-Oxopropanoate <=> 3-Hydroxypropanoate. 3-Hydroxypropanoate + NADP+ <=> 3-Oxopropanoate + NADPH + H+ (R09289, EC 1.1.1.-). Catalysed by 3-hydroxy acid dehydrogenase / malonic semialdehyde reductase: MWH26_07245.
- Catechol <=> 2-Hydroxymuconate semialdehyde. Catechol + Oxygen <=> 2-Hydroxymuconate semialdehyde (R00816, EC 1.13.11.2). Catalysed by catechol 2,3-dioxygenase: MWH26_19795.
- 2-Hydroxymuconate semialdehyde <=> 2-Hydroxymuconate. 2-Hydroxymuconate semialdehyde + NAD+ + H2O <=> 2-Hydroxymuconate + NADH + H+ (R02762, EC 1.2.1.85). Catalysed by aminomuconate-semialdehyde/2-hydroxymuconate-6-semialdehyde dehydrogenase: MWH26_18750.
- 4-Methylcatechol <=> 2-Hydroxy-5-methyl-cis,cis-muconic semialdehyde. 4-Methylcatechol + Oxygen <=> 2-Hydroxy-5-methyl-cis,cis-muconic semialdehyde (R05295, EC 1.13.11.2). Catalysed by catechol 2,3-dioxygenase: MWH26_19795.
- 2-Hydroxy-5-methyl-cis,cis-muconic semialdehyde <=> 2-Hydroxy-5-methyl-cis,cis-muconate. 2-Hydroxy-5-methyl-cis,cis-muconic semialdehyde + NAD+ + H2O <=> 2-Hydroxy-5-methyl-cis,cis-muconate + NADH + H+ (R05353, EC 1.2.1.85). Catalysed by aminomuconate-semialdehyde/2-hydroxymuconate-6-semialdehyde dehydrogenase: MWH26_18750.
- 3-Oxo-OPC8-CoA <=> OPC6-CoA. OPC6-CoA + Acetyl-CoA <=> CoA + 3-Oxo-OPC8-CoA (R07891, EC 2.3.1.16). Catalysed by acetyl-CoA acyltransferase: MWH26_00735.
- 3-Oxo-OPC6-CoA <=> OPC4-CoA. OPC4-CoA + Acetyl-CoA <=> CoA + 3-Oxo-OPC6-CoA (R07895, EC 2.3.1.16). Catalysed by acetyl-CoA acyltransferase: MWH26_00735.
- 3-Oxo-OPC4-CoA <=> (+)-7-Isojasmonic acid CoA. (+)-7-Isojasmonic acid CoA + Acetyl-CoA <=> CoA + 3-Oxo-OPC4-CoA (R07899, EC 2.3.1.16). Catalysed by acetyl-CoA acyltransferase: MWH26_00735.
- Pyruvate <=> Oxaloacetate. ATP + Pyruvate + HCO3- <=> ADP + Orthophosphate + Oxaloacetate (R00344, EC 6.4.1.1). Catalysed by pyruvate carboxylase: MWH26_05930.
- (2S)-Ethylmalonyl-CoA <=> (2R)-Ethylmalonyl-CoA (R09979, EC 5.1.99.1). Catalysed by methylmalonyl-CoA/ethylmalonyl-CoA epimerase: mce.
- 2-Oxoglutarate <=> L-Glutamate. L-Glutamate + NADP+ + H2O <=> 2-Oxoglutarate + Ammonia + NADPH + H+ (R00248, EC 1.4.1.3). Catalysed by glutamate dehydrogenase (NAD(P)+): MWH26_00745, MWH26_18615.
- D-Erythrose 4-phosphate + Glycerone phosphate <=> Sedoheptulose 1,7-bisphosphate. Sedoheptulose 1,7-bisphosphate <=> Glycerone phosphate + D-Erythrose 4-phosphate (R01829, EC 4.1.2.13). Catalysed by fructose-bisphosphate aldolase, class II: fbaA; fructose-bisphosphate aldolase, class I: MWH26_13870.
- Uroporphyrinogen III <=> Precorrin 2. 2 S-Adenosyl-L-methionine + Uroporphyrinogen III <=> 2 S-Adenosyl-L-homocysteine + Precorrin 2 (R03194, EC 2.1.1.107). Catalysed by uroporphyrin-III C-methyltransferase: cobA (MWH26_06230).
- (S)-3-Hydroxy-3-methylglutaryl-CoA <=> (R)-Mevalonate. (R)-Mevalonate + CoA + 2 NADP+ <=> (S)-3-Hydroxy-3-methylglutaryl-CoA + 2 NADPH + 2 H+ (R02082, EC 1.1.1.34). Catalysed by hydroxymethylglutaryl-CoA reductase (NADPH): MWH26_16905.
- (S)-3-Methyl-2-oxopentanoic acid <=> L-Isoleucine. L-Isoleucine + 2-Oxoglutarate <=> (S)-3-Methyl-2-oxopentanoic acid + L-Glutamate (R02199, EC 2.6.1.42). Catalysed by branched-chain amino acid aminotransferase: MWH26_13165.
- 5-Oxopentanoate <=> Glutarate. 5-Oxopentanoate + NAD+ + H2O <=> Glutarate + NADH + H+ (R02401, EC 1.2.1.20). Catalysed by succinate-semialdehyde dehydrogenase / glutarate-semialdehyde dehydrogenase: MWH26_06970.
- Glutaryl-CoA <=> Crotonoyl-CoA. Glutaryl-CoA + Electron-transferring flavoprotein <=> Crotonoyl-CoA + Reduced electron-transferring flavoprotein + CO2 (R02488, EC 1.3.8.6). Catalysed by glutaryl-CoA dehydrogenase: MWH26_14305.
- L-2-Aminoadipate 6-semialdehyde <=> L-2-Aminoadipate (R13037). Catalysed by L-aminoadipate-semialdehyde dehydrogenase: MWH26_14595.
- 2-Phosphoglycolate <=> Glycolate. 2-Phosphoglycolate + H2O <=> Glycolate + Orthophosphate (R01334, EC 3.1.3.18). Catalysed by phosphoglycolate phosphatase: MWH26_09430.
- Uridine <=> alpha-D-Ribose 1-phosphate. Uridine + Orthophosphate <=> Uracil + alpha-D-Ribose 1-phosphate (R01876, EC 2.4.2.3). Catalysed by uridine phosphorylase: MWH26_07345.
- Thiamin monophosphate <=> Thiamin diphosphate. ATP + Thiamin monophosphate <=> ADP + Thiamin diphosphate (R00617, EC 2.7.4.16). Catalysed by thiamine-monophosphate kinase: thiL (MWH26_11285).
- 2-Methoxy-6-all-trans-polyprenyl-1,4-benzoquinol <=> 5-Methoxy-2-methyl-3-(all-trans-polyprenyl)benzene-1,4-diol. S-Adenosyl-L-methionine + 2-Methoxy-6-all-trans-polyprenyl-1,4-benzoquinol <=> S-Adenosyl-L-homocysteine + 5-Methoxy-2-methyl-3-(all-trans-polyprenyl)benzene-1,4-diol (R09737, EC 2.1.1.201). Catalysed by demethylmenaquinone methyltransferase / 2-methoxy-6-polyprenyl-1,4-benzoquinol methylase: ubiE.
- beta-D-Glucuronoside <=> D-Glucuronate. H2O + beta-D-Glucuronoside <=> D-Glucuronate + Alcohol (R01478, EC 3.2.1.31). Catalysed by beta-glucuronidase: MWH26_14510.
- D-Xylulose <=> D-Xylulose 5-phosphate. ATP + D-Xylulose <=> ADP + D-Xylulose 5-phosphate (R01639, EC 2.7.1.17). Catalysed by xylulokinase: MWH26_08970.
- Cob(II)yrinate a,c diamide <=> Adenosyl cobyrinate a,c diamide. 2 ATP + 2 Cob(II)yrinate a,c diamide + [Reduced NADPH---hemoprotein reductase] <=> 2 Triphosphate + 2 Adenosyl cobyrinate a,c diamide + [Oxidized NADPH---hemoprotein reductase] (R12184, EC 2.5.1.17). Catalysed by cob(I)alamin adenosyltransferase: MWH26_13160.
